Valine, leucine, and isoleucine metabolism in an organism or community that the file does not name
Subsystem of Pseudomonas_E_qingdaonensis_S5_bc5_testmultiplegenomes (TheMEMOLab/SalmonMicrobialGenomeAtlas_SMGA), a genome-scale metabolic model of an organism or community that the file does not name. It holds 36 reactions and 50 genes.

- (R)-2,3-Dihydroxy-3-methylpentanoate + Nicotinamide adenine dinucleotide phosphate <-> (R)-3-Hydroxy-3-methyl-2-oxopentanoate + proton + Nicotinamide adenine dinucleotide phosphate - reduced in the cytosol. (R)-2,3-Dihydroxy-3-methylpentanoate:NADP+ oxidoreductase, encoded by Pseudomonas_E_qingdaonensis_S5_bc5__testmultiplegenomes.RAST.CDS.4221.
- 2-methylbutanoyl-CoA(4-) + Flavin adenine dinucleotide oxidized <-> 2-methylcrotonoyl-CoA(4-) + Flavin adenine dinucleotide reduced in the cytosol. (S)-2-methylbutanoyl-coa[c]:acceptor 2,3-oxidoreductase, encoded by Pseudomonas_E_qingdaonensis_S5_bc5__testmultiplegenomes.RAST.CDS.1328.
- (S)-3-Hydroxyisobutyryl-CoA + Water -> 3-hydroxy-2-methylpropanoate + Coenzyme A + proton in the cytosol. 3-hydroxyisobutyryl-CoA hydrolase (EC 3.1.2.4), encoded by Pseudomonas_E_qingdaonensis_S5_bc5__testmultiplegenomes.RAST.CDS.2085 or Pseudomonas_E_qingdaonensis_S5_bc5__testmultiplegenomes.RAST.CDS.2084 or Pseudomonas_E_qingdaonensis_S5_bc5__testmultiplegenomes.RAST.CDS.3848.
- 3-hydroxy-2-methylpropanoate + Nicotinamide adenine dinucleotide -> 2-methyl-3-oxopropanoate + proton + Nicotinamide adenine dinucleotide - reduced in the cytosol. 3 hydroxyisobutyrate dehydrogenase, encoded by (Pseudomonas_E_qingdaonensis_S5_bc5__testmultiplegenomes.RAST.CDS.3160 or Pseudomonas_E_qingdaonensis_S5_bc5__testmultiplegenomes.RAST.CDS.3159) or (Pseudomonas_E_qingdaonensis_S5_bc5__testmultiplegenomes.RAST.CDS.6074 or Pseudomonas_E_qingdaonensis_S5_bc5__testmultiplegenomes.RAST.CDS.6075).
- 2-methyl-3-oxopropanoate + Coenzyme A + Nicotinamide adenine dinucleotide -> Carbon dioxide + Nicotinamide adenine dinucleotide - reduced + Propanoyl-CoA in the cytosol. methylmalonate-semialdehyde dehydrogenase (EC 1.2.1.27), encoded by Pseudomonas_E_qingdaonensis_S5_bc5__testmultiplegenomes.RAST.CDS.6073.
- Flavin adenine dinucleotide oxidized + Isovaleryl-CoA <-> 3-methylbut-2-enoyl-CoA(4-) + Flavin adenine dinucleotide reduced in the cytosol. 3-Methylbutanoyl-CoA:(acceptor) 2,3-oxidoreductase, encoded by Pseudomonas_E_qingdaonensis_S5_bc5__testmultiplegenomes.RAST.CDS.1743.
- 3-methylbut-2-enoyl-CoA(4-) + ATP + Bicarbonate <-> trans-3-methylglutaconyl-CoA(5-) + ADP + proton + hydrogenphosphate in the cytosol. Methylcrotonyl-CoA carboxylase, encoded by (Pseudomonas_E_qingdaonensis_S5_bc5__testmultiplegenomes.RAST.CDS.1739 or Pseudomonas_E_qingdaonensis_S5_bc5__testmultiplegenomes.RAST.CDS.1740) or Pseudomonas_E_qingdaonensis_S5_bc5__testmultiplegenomes.RAST.CDS.1742.
- Hydroxymethylglutaryl-CoA <-> trans-3-methylglutaconyl-CoA(5-) + Water in the cytosol. (S)-3-Hydroxy-3-methylglutaryl-CoA hydro-lyase, encoded by Pseudomonas_E_qingdaonensis_S5_bc5__testmultiplegenomes.RAST.CDS.1741.
- (R)-2,3-Dihydroxy-3-methylbutanoate -> 3-methyl-2-oxobutanoate + Water in the cytosol. dihydroxy-acid dehydratase (2,3-dihydroxy-3-methylbutanoate) (EC 4.2.1.9), encoded by Pseudomonas_E_qingdaonensis_S5_bc5__testmultiplegenomes.RAST.CDS.4846 or Pseudomonas_E_qingdaonensis_S5_bc5__testmultiplegenomes.RAST.CDS.4847.
- 3-methyl-2-oxobutanoate + proton + Thiamine diphosphate -> 2-Methyl-1-hydroxypropyl-TPP + Carbon dioxide in the cytosol. Branched-chain alpha-keto acid dehydrogenase, E1 component, beta subunit (EC 1.2.4.4), encoded by (Pseudomonas_E_qingdaonensis_S5_bc5__testmultiplegenomes.RAST.CDS.871 or Pseudomonas_E_qingdaonensis_S5_bc5__testmultiplegenomes.RAST.CDS.872) and (Pseudomonas_E_qingdaonensis_S5_bc5__testmultiplegenomes.RAST.CDS.874 or Pseudomonas_E_qingdaonensis_S5_bc5__testmultiplegenomes.RAST.CDS.873).
- 2-Methyl-1-hydroxypropyl-TPP + lipoamide <-> S-(2-Methylpropanoyl)-dihydrolipoamide + Thiamine diphosphate in the cytosol. LPAMMPT, encoded by (Pseudomonas_E_qingdaonensis_S5_bc5__testmultiplegenomes.RAST.CDS.873 or Pseudomonas_E_qingdaonensis_S5_bc5__testmultiplegenomes.RAST.CDS.874) and (Pseudomonas_E_qingdaonensis_S5_bc5__testmultiplegenomes.RAST.CDS.872 or Pseudomonas_E_qingdaonensis_S5_bc5__testmultiplegenomes.RAST.CDS.871).
- dihydrolipoamide + isobutyryl-CoA(4-) <-> S-(2-Methylpropanoyl)-dihydrolipoamide + Coenzyme A in the cytosol. 2-methylpropanoyl-coa[c]:enzyme N6-(dihydrolipoyl)lysine, encoded by Pseudomonas_E_qingdaonensis_S5_bc5__testmultiplegenomes.RAST.CDS.870.
- 3-methyl-2-oxopentanoate + proton + Thiamine diphosphate -> 2-Methyl-1-hydroxybutyl-TPP + Carbon dioxide in the cytosol. 3 methyl 2 oxopentanoate decarboxylase, encoded by (Pseudomonas_E_qingdaonensis_S5_bc5__testmultiplegenomes.RAST.CDS.871 or Pseudomonas_E_qingdaonensis_S5_bc5__testmultiplegenomes.RAST.CDS.872) and (Pseudomonas_E_qingdaonensis_S5_bc5__testmultiplegenomes.RAST.CDS.873 or Pseudomonas_E_qingdaonensis_S5_bc5__testmultiplegenomes.RAST.CDS.874).
- 4-methyl-2-oxopentanoate + proton + Thiamine diphosphate -> 3-Methyl-1-hydroxybutyl-TPP + Carbon dioxide in the cytosol. 4-methyl-2-oxopentanoate decarboxylase, encoded by (Pseudomonas_E_qingdaonensis_S5_bc5__testmultiplegenomes.RAST.CDS.871 or Pseudomonas_E_qingdaonensis_S5_bc5__testmultiplegenomes.RAST.CDS.872) and (Pseudomonas_E_qingdaonensis_S5_bc5__testmultiplegenomes.RAST.CDS.874 or Pseudomonas_E_qingdaonensis_S5_bc5__testmultiplegenomes.RAST.CDS.873).
- 2-Oxobutanoate + Hydroxy ethyl Thiamin diphosphate <-> (S)-2-Aceto-2-hydroxybutanoate + Thiamine diphosphate in the cytosol. (S)-2-Aceto-2-hydroxybutanoate pyruvate-lyase (carboxylating), encoded by (Pseudomonas_E_qingdaonensis_S5_bc5__testmultiplegenomes.RAST.CDS.4224 or Pseudomonas_E_qingdaonensis_S5_bc5__testmultiplegenomes.RAST.CDS.4223) and Pseudomonas_E_qingdaonensis_S5_bc5__testmultiplegenomes.RAST.CDS.4222.
- proton + Pyruvate + Thiamine diphosphate -> Carbon dioxide + Hydroxy ethyl Thiamin diphosphate in the cytosol. pyruvatethiamin diphosphate acetaldehydetransferase, encoded by ((Pseudomonas_E_qingdaonensis_S5_bc5__testmultiplegenomes.RAST.CDS.4223 or Pseudomonas_E_qingdaonensis_S5_bc5__testmultiplegenomes.RAST.CDS.4224) and Pseudomonas_E_qingdaonensis_S5_bc5__testmultiplegenomes.RAST.CDS.4222) or Pseudomonas_E_qingdaonensis_S5_bc5__testmultiplegenomes.RAST.CDS.4095 or (Pseudomonas_E_qingdaonensis_S5_bc5__testmultiplegenomes.RAST.CDS.4045 or Pseudomonas_E_qingdaonensis_S5_bc5__testmultiplegenomes.RAST.CDS.4044 or Pseudomonas_E_qingdaonensis_S5_bc5__testmultiplegenomes.RAST.CDS.4701 or Pseudomonas_E_qingdaonensis_S5_bc5__testmultiplegenomes.RAST.CDS.2406 or Pseudomonas_E_qingdaonensis_S5_bc5__testmultiplegenomes.RAST.CDS.4700 or Pseudomonas_E_qingdaonensis_S5_bc5__testmultiplegenomes.RAST.CDS.2404 or Pseudomonas_E_qingdaonensis_S5_bc5__testmultiplegenomes.RAST.CDS.2407 or Pseudomonas_E_qingdaonensis_S5_bc5__testmultiplegenomes.RAST.CDS.4046).
- S-Acetyldihydrolipoamide + Thiamine diphosphate -> Hydroxy ethyl Thiamin diphosphate + lipoamide in the cytosol. Lipoamide synthase, encoded by Pseudomonas_E_qingdaonensis_S5_bc5__testmultiplegenomes.RAST.CDS.2407 or Pseudomonas_E_qingdaonensis_S5_bc5__testmultiplegenomes.RAST.CDS.4046 or Pseudomonas_E_qingdaonensis_S5_bc5__testmultiplegenomes.RAST.CDS.2404 or Pseudomonas_E_qingdaonensis_S5_bc5__testmultiplegenomes.RAST.CDS.4700 or Pseudomonas_E_qingdaonensis_S5_bc5__testmultiplegenomes.RAST.CDS.4044 or Pseudomonas_E_qingdaonensis_S5_bc5__testmultiplegenomes.RAST.CDS.4701 or Pseudomonas_E_qingdaonensis_S5_bc5__testmultiplegenomes.RAST.CDS.2406 or Pseudomonas_E_qingdaonensis_S5_bc5__testmultiplegenomes.RAST.CDS.4045.
- 3-Carboxy-3-hydroxy-4-methylpentanoate + Coenzyme A + proton <-> 3-methyl-2-oxobutanoate + Acetyl-CoA + Water in the cytosol. 3-methyl-2-oxobutanoate synthase, encoded by Pseudomonas_E_qingdaonensis_S5_bc5__testmultiplegenomes.RAST.CDS.301 or Pseudomonas_E_qingdaonensis_S5_bc5__testmultiplegenomes.RAST.CDS.300.
- Water + Nicotinamide adenine dinucleotide + L-valine <-> 3-methyl-2-oxobutanoate + proton + Nicotinamide adenine dinucleotide - reduced + Ammonium in the cytosol. Valine dehydrogenase (NAD+), encoded by Pseudomonas_E_qingdaonensis_S5_bc5__testmultiplegenomes.RAST.CDS.4132.
- 2-Oxoglutarate + L-valine <-> 3-methyl-2-oxobutanoate + L-glutamate in the cytosol. Valine Transaminase (EC 2.6.1.42, 2.6.1.6), encoded by Pseudomonas_E_qingdaonensis_S5_bc5__testmultiplegenomes.RAST.CDS.1290.
- Pyruvate + L-valine <-> 3-methyl-2-oxobutanoate + L-alanine in the cytosol. Valine-pyruvate aminotransferase, reversible (EC 2.6.1.66), encoded by Pseudomonas_E_qingdaonensis_S5_bc5__testmultiplegenomes.RAST.CDS.4238.
- 2-Oxoglutarate + L-isoleucine <-> 3-methyl-2-oxopentanoate + L-glutamate in the cytosol. Isoleucine Transaminase (EC 2.6.1.42), encoded by Pseudomonas_E_qingdaonensis_S5_bc5__testmultiplegenomes.RAST.CDS.1290.
- 2-Oxoglutarate + L-leucine <-> 4-methyl-2-oxopentanoate + L-glutamate in the cytosol. Leucine Transaminase (EC 2.6.1.42, 2.6.1.6, 2.6.1.67), encoded by Pseudomonas_E_qingdaonensis_S5_bc5__testmultiplegenomes.RAST.CDS.1290.
- (R)-2,3-Dihydroxy-3-methylpentanoate -> 3-methyl-2-oxopentanoate + Water in the cytosol. Dihydroxy-acid dehydratase (2,3-dihydroxy-3-methylpentanoate) (EC 4.2.1.9), encoded by Pseudomonas_E_qingdaonensis_S5_bc5__testmultiplegenomes.RAST.CDS.4847 or Pseudomonas_E_qingdaonensis_S5_bc5__testmultiplegenomes.RAST.CDS.4846.
- Flavin adenine dinucleotide oxidized + isobutyryl-CoA(4-) <-> 2-Methylprop-2-enoyl-CoA + Flavin adenine dinucleotide reduced in the cytosol. 2-Methylpropanoyl-coa[c]:(acceptor) 2,3-oxidoreductase, encoded by Pseudomonas_E_qingdaonensis_S5_bc5__testmultiplegenomes.RAST.CDS.1328.
- D-erythro-3-Methylmalate + Nicotinamide adenine dinucleotide -> 2-Oxobutanoate + Carbon dioxide + Nicotinamide adenine dinucleotide - reduced in the cytosol. (2R,3S)-3-methylmalate:NAD+ oxidoreductase, encoded by Pseudomonas_E_qingdaonensis_S5_bc5__testmultiplegenomes.RAST.CDS.3301.
- 3-Carboxy-2-hydroxy-4-methylpentanoate + Nicotinamide adenine dinucleotide <-> 3-Carboxy-4-methyl-2-oxopentanoate + proton + Nicotinamide adenine dinucleotide - reduced in the cytosol. 3-isopropylmalate dehydrogenase (EC 1.1.1.85), encoded by Pseudomonas_E_qingdaonensis_S5_bc5__testmultiplegenomes.RAST.CDS.3301.
- 3-Carboxy-2-hydroxy-4-methylpentanoate <-> 2-Isopropylmaleate + Water in the cytosol. 3-isopropylmalate dehydratase (EC 4.2.1.33), encoded by (Pseudomonas_E_qingdaonensis_S5_bc5__testmultiplegenomes.RAST.CDS.3303 or Pseudomonas_E_qingdaonensis_S5_bc5__testmultiplegenomes.RAST.CDS.3304) or ((Pseudomonas_E_qingdaonensis_S5_bc5__testmultiplegenomes.RAST.CDS.3303 or Pseudomonas_E_qingdaonensis_S5_bc5__testmultiplegenomes.RAST.CDS.3304) and Pseudomonas_E_qingdaonensis_S5_bc5__testmultiplegenomes.RAST.CDS.3305) or Pseudomonas_E_qingdaonensis_S5_bc5__testmultiplegenomes.RAST.CDS.3305.
- 2-Isopropylmaleate + Water <-> 3-Carboxy-3-hydroxy-4-methylpentanoate in the cytosol. 2-isopropylmalate hydratase (EC 4.2.1.33), encoded by (Pseudomonas_E_qingdaonensis_S5_bc5__testmultiplegenomes.RAST.CDS.3303 or Pseudomonas_E_qingdaonensis_S5_bc5__testmultiplegenomes.RAST.CDS.3304) or ((Pseudomonas_E_qingdaonensis_S5_bc5__testmultiplegenomes.RAST.CDS.3303 or Pseudomonas_E_qingdaonensis_S5_bc5__testmultiplegenomes.RAST.CDS.3304) and Pseudomonas_E_qingdaonensis_S5_bc5__testmultiplegenomes.RAST.CDS.3305) or Pseudomonas_E_qingdaonensis_S5_bc5__testmultiplegenomes.RAST.CDS.3305.
- (R)-2,3-Dihydroxy-3-methylbutanoate + Nicotinamide adenine dinucleotide phosphate <-> (S)-2-Acetolactate + proton + Nicotinamide adenine dinucleotide phosphate - reduced in the cytosol. ketol-acid reductoisomerase (2,3-dihydroxy-3-methylbutanoate) (EC 1.1.1.383, 1.1.1.86), encoded by Pseudomonas_E_qingdaonensis_S5_bc5__testmultiplegenomes.RAST.CDS.4221.
- (R)-2,3-Dihydroxy-3-methylbutanoate + Nicotinamide adenine dinucleotide phosphate <-> 2-Oxo-3-hydroxyisovalerate + proton + Nicotinamide adenine dinucleotide phosphate - reduced in the cytosol. ketol-acid reductoisomerase (2,3-dihydroxy-3-methylbutanoate), encoded by Pseudomonas_E_qingdaonensis_S5_bc5__testmultiplegenomes.RAST.CDS.4221.
- Water + L-leucine + Nicotinamide adenine dinucleotide -> 4-methyl-2-oxopentanoate + proton + Nicotinamide adenine dinucleotide - reduced + Ammonium in the cytosol. L-leucine:NAD+ oxidoreductase(deaminating) irreversible, encoded by Pseudomonas_E_qingdaonensis_S5_bc5__testmultiplegenomes.RAST.CDS.4132.
- Water + L-isoleucine + Nicotinamide adenine dinucleotide -> 3-methyl-2-oxopentanoate + proton + Nicotinamide adenine dinucleotide - reduced + Ammonium in the cytosol. ile-L[c]:nad[c]+ oxidoreductase(deaminating) irreversible, encoded by Pseudomonas_E_qingdaonensis_S5_bc5__testmultiplegenomes.RAST.CDS.4132.
- 2-methylacetoacetyl-CoA(4-) + Coenzyme A -> Acetyl-CoA + Propanoyl-CoA in the cytosol. 2-Methylacetyl-CoA thiolase (EC 2.3.1.16, 2.3.1.9), encoded by Pseudomonas_E_qingdaonensis_S5_bc5__testmultiplegenomes.RAST.CDS.1330 or Pseudomonas_E_qingdaonensis_S5_bc5__testmultiplegenomes.RAST.CDS.3157 or Pseudomonas_E_qingdaonensis_S5_bc5__testmultiplegenomes.RAST.CDS.6035 or Pseudomonas_E_qingdaonensis_S5_bc5__testmultiplegenomes.RAST.CDS.3158 or Pseudomonas_E_qingdaonensis_S5_bc5__testmultiplegenomes.RAST.CDS.1571.
- Coenzyme A + 3-oxopropanoate + Nicotinamide adenine dinucleotide -> Acetyl-CoA + Carbon dioxide + Nicotinamide adenine dinucleotide - reduced in the cytosol. methylmalonate-semialdehyde dehydrogenase (malonic semialdehyde) (EC 1.2.1, 1.2.1.18, 1.2.1.27), encoded by Pseudomonas_E_qingdaonensis_S5_bc5__testmultiplegenomes.RAST.CDS.6073.
- Acetoacetate + Succinyl-CoA -> Acetoacetyl-CoA + Succinate in the cytosol. 3-oxoacid CoA-transferase (Succinyl-CoA: acetoacetate) (EC 2.8.3.5), encoded by Pseudomonas_E_qingdaonensis_S5_bc5__testmultiplegenomes.RAST.CDS.2488 or Pseudomonas_E_qingdaonensis_S5_bc5__testmultiplegenomes.RAST.CDS.2489.